One subsystem of filtered-Reactions.tbl (DriesClose/Validation-PaRMMoSaHN), a genome-scale metabolic model of an organism or community that the file does not name: 27 reactions and 5 genes.

1. L-Leucine:2-oxoglutarate aminotransferase, EC 2.6.1.42
   2-Oxoglutarate + L-Leucine <-> L-Glutamate + 4MOP  (cytosol)
   Genes: OCPOBL_25670

2. L-Valine:2-oxoglutarate aminotransferase, EC 2.6.1.42
   2-Oxoglutarate + L-Valine <-> L-Glutamate + 3-Methyl-2-oxobutanoate  (cytosol)
   Genes: OCPOBL_25670

3. L-Isoleucine:2-oxoglutarate aminotransferase, EC 2.6.1.42
   2-Oxoglutarate + L-Isoleucine <-> L-Glutamate + 3MOP  (cytosol)
   Genes: OCPOBL_25670

4. (S)-3-methyl-2-oxopentanoate:NAD+ 2-oxidoreductase (CoA-methylbutanoylating), EC 1.2.1.25
   NAD + CoA + 3MOP -> CO2 + NADH + 2-Methylbutyryl-CoA  (cytosol)
   Genes: OCPOBL_27255

5. 3-methyl-2-oxobutanoate:NAD+ oxidoreductase (CoA-mehtylpropanoylating), EC 1.2.1.25
   NAD + CoA + 3-Methyl-2-oxobutanoate -> CO2 + NADH + Isobutyryl-CoA  (cytosol)
   Genes: OCPOBL_27255

6. 4-methyl-2-oxopentanoate:NAD+ oxidoreductase (CoA-mehtylpropanoylating), EC 1.2.1.25
   NAD + CoA + 4MOP -> CO2 + NADH + Isovaleryl-CoA  (cytosol)
   Genes: OCPOBL_27255

7. Butyryl-[acyl-carrier protein]:malonyl-CoA C-acyltransferase(decarboxylating, oxoacyl- and enoyl-reducing), EC 1.3.1.9
   H+ + NADH + But-2-enoyl-[acyl-carrier protein] -> NAD + Butyryl-ACP  (cytosol)
   Genes: OCPOBL_12825

8. butyryl-[acyl-carrier protein]:malonyl-[acyl-carrier-protein] C-acyltransferase (decarboxylating), EC 2.3.1.179, 2.3.1.41
   H+ + Butyryl-ACP + Malonyl-acyl-carrierprotein- -> CO2 + ACP + 3-Oxohexanoyl-[acp]  (cytosol)
   Genes: OCPOBL_03330 or OCPOBL_12785

9. Tetradecanoyl-[acyl-carrier protein]:malonyl-CoA C-acyltransferase(decarboxylating, oxoacyl- and enoyl-reducing), EC 1.3.1.9
   H+ + NADH + (2E)-Tetradecenoyl-[acp] -> NAD + Myristoyl-ACP  (cytosol)
   Genes: OCPOBL_12825

10. Tetradecanoyl-[acyl-carrier protein]:malonyl-[acyl-carrier-protein] C-acyltransferase (decarboxylating), EC 2.3.1.179, 2.3.1.41
   H+ + Myristoyl-ACP + Malonyl-acyl-carrierprotein- -> CO2 + ACP + 3-oxohexadecanoyl-acp  (cytosol)
   Genes: OCPOBL_03330 or OCPOBL_12785

11. Dodecanoyl-[acyl-carrier protein]:malonyl-CoA C-acyltransferase(decarboxylating, oxoacyl- and enoyl-reducing), EC 1.3.1.9
   H+ + NADH + (2E)-Dodecenoyl-[acp] -> NAD + Dodecanoyl-ACP  (cytosol)
   Genes: OCPOBL_12825

12. dodecanoyl-[acyl-carrier-protein]:malonyl-[acyl-carrier-protein] C-acyltransferase (decarboxylating), EC 2.3.1.179, 2.3.1.41
   H+ + Dodecanoyl-ACP + Malonyl-acyl-carrierprotein- -> CO2 + ACP + 3-oxotetradecanoyl-acp  (cytosol)
   Genes: OCPOBL_03330 or OCPOBL_12785

13. Octanoyl-[acyl-carrier protein]:malonyl-CoA C-acyltransferase(decarboxylating, oxoacyl- and enoyl-reducing), EC 1.3.1.9
   H+ + NADH + (2E)-Octenoyl-[acp] -> NAD + Octanoyl-ACP  (cytosol)
   Genes: OCPOBL_12825

14. Octanoyl-[acyl-carrier protein]:malonyl-[acyl-carrier-protein] C-acyltransferase (decarboxylating), EC 2.3.1.179, 2.3.1.41
   H+ + Octanoyl-ACP + Malonyl-acyl-carrierprotein- -> CO2 + 3-oxodecanoyl-acp + ACP  (cytosol)
   Genes: OCPOBL_03330 or OCPOBL_12785

15. Hexanoyl-[acyl-carrier protein]:malonyl-CoA C-acyltransferase(decarboxylating, oxoacyl- and enoyl-reducing), EC 1.3.1.9
   H+ + NADH + (2E)-Hexenoyl-[acp] -> NAD + Hexanoyl-ACP  (cytosol)
   Genes: OCPOBL_12825

16. hexanoyl-[acyl-carrier protein]:malonyl-[acyl-carrier-protein] C-acyltransferase (decarboxylating), EC 2.3.1.179, 2.3.1.41
   H+ + Hexanoyl-ACP + Malonyl-acyl-carrierprotein- -> CO2 + ACP + 3-oxooctanoyl-acp  (cytosol)
   Genes: OCPOBL_03330 or OCPOBL_12785

17. Decanoyl-[acyl-carrier protein]:malonyl-CoA C-acyltransferase(decarboxylating, oxoacyl- and enoyl-reducing), EC 1.3.1.9
   H+ + NADH + (2E)-Decenoyl-[acp] -> NAD + Decanoyl-ACP  (cytosol)
   Genes: OCPOBL_12825

18. Decanoyl-[acyl-carrier protein]:malonyl-[acyl-carrier-protein] C-acyltransferase (decarboxylating), EC 2.3.1.179, 2.3.1.41
   H+ + Decanoyl-ACP + Malonyl-acyl-carrierprotein- -> CO2 + ACP + 3-oxododecanoyl-acp  (cytosol)
   Genes: OCPOBL_03330 or OCPOBL_12785

19. Hexadecanoyl-[acyl-carrier protein]:malonyl-CoA C-acyltransferase(decarboxylating, oxoacyl- and enoyl-reducing), EC 1.3.1.9
   H+ + NADH + (2E)-Hexadecenoyl-[acp] -> NAD + hexadecanoyl-acp  (cytosol)
   Genes: OCPOBL_12825

20. Acyl-[acyl-carrier-protein]:malonyl-[acyl-carrier-protein] C-acyltransferase (decarboxylating), EC 2.3.1.179, 2.3.1.41
   H+ + Malonyl-acyl-carrierprotein- + Acetyl-ACP -> CO2 + ACP + Acetoacetyl-ACP  (cytosol)
   Genes: OCPOBL_03330 or OCPOBL_12785

21. acyl-[acyl-carrier-protein]:NAD+ oxidoreductase, EC 1.3.1.9
   H+ + NADH + trans-2,3-Dehydroacyl-[acyl-carrier protein] -> NAD + Acyl-[acyl-carrier protein]  (cytosol)
   Genes: OCPOBL_12825

22. rxn07579, EC 1.3.1.9
   H+ + NADH + (2E)-Octadecenoyl-[acp] -> NAD + Stearoyl-[acyl-carrier protein]  (cytosol)
   Genes: OCPOBL_12825

23. enoyl-[acyl-carrier-protein] reductase (NADH) (n-C12:1), EC 1.3.1.9
   H+ + NADH + trans-3-cis-5-dodecenoyl-[acyl-carrier protein] <-> NAD + cis-dodec-5-enoyl-[acyl-carrier protein]  (cytosol)
   Genes: OCPOBL_12825

24. enoyl-[acyl-carrier-protein] reductase (NADH) (n-C14:1), EC 1.3.1.9
   H+ + NADH + trans-3-cis-7-myristoleoyl-[acyl-carrier protein] <-> NAD + Tetradecenoyl-ACP  (cytosol)
   Genes: OCPOBL_12825

25. trans hexadecenoyl-[acp] reductase, EC 1.3.1.9
   H+ + NADH + (2E)-Hexadecenoyl-[acp] -> NAD + Palmitoyl-ACP  (cytosol)
   Genes: OCPOBL_12825

26. enoyl-[acyl-carrier-protein] reductase (NADH) (n-C16:1), EC 1.3.1.9
   H+ + NADH + trans-3-cis-9-palmitoleoyl-[acyl-carrier protein] <-> NAD + Hexadecenoyl-ACP  (cytosol)
   Genes: OCPOBL_12825

27. enoyl-[acyl-carrier-protein] reductase (NADH) (n-C18:1), EC 1.3.1.9
   H+ + NADH + trans-3-cis-11-vacceoyl-[acyl-carrier protein] <-> NAD + Octadecenoyl-ACP  (cytosol)
   Genes: OCPOBL_12825

Subsystem: odd iso-branched-chain fatty acid biosynthesis